AGORA2 Enterococcus faecium E980: Propanoate metabolism
Organism: Enterococcus faecium E980
9 reactions and 15 genes.

1. 2-Hydroxybutyrate:NAD+ Oxidoreductase, EC 1.1.1.27
   2-Hydroxybutyrate + Nicotinamide adenine dinucleotide ⇌ 2-Oxobutanoate + proton + Nicotinamide adenine dinucleotide - reduced  (cytosol)
   Genes: EFME980_RS07945 or E6A31_RS12500 or EFME980_RS05205 or WP_002329192.1

2. 2-Oxobutanoate formate lyase, EC 2.3.1.54
   2-Oxobutanoate + Coenzyme A → Formate + Propanoyl-CoA  (cytosol)
   Genes: EFME980_RS04450

3. Phosphate acetyltransferase, EC 2.3.1.8
   hydrogenphosphate + Propanoyl-CoA → Coenzyme A + Propanoyl phosphate  (cytosol)
   Genes: EFME980_RS09555 or WP_002291445.1

4. Propionate kinase, EC 2.7.2.1
   ADP + Propanoyl phosphate ⇌ ATP + Propionate  (cytosol)
   Genes: EFME980_RS09230 or WP_002291355.1

5. S 2 Methyl 3 oxopropanoyl CoA pyruvate carboxyltransferase
   (S)-methylmalonyl-CoA(5-) + Pyruvate ⇌ Oxaloacetate + Propanoyl-CoA  (cytosol)
   Genes: WP_002309323.1 or EFME980_RS05345

6. Malonyl CoA pyruvate carboxytransferase
   Malonyl-CoA + Pyruvate ⇌ Acetyl-CoA + Oxaloacetate  (cytosol)
   Genes: EFME980_RS05345 or WP_002309323.1

7. Acetoacetyl Coenzyme A:Acetate Coa-Transferase, EC 6.2.1.16
   Acetoacetate + ATP + Coenzyme A → Acetoacetyl-CoA + AMP + Diphosphate  (cytosol)
   Genes: EFME980_RS12875 and unknown gene

8. ATP:branched-chain-fatty-acid 1-phosphotransferase
   ATP + proton + Isobutyrate, 2-Methylpropanoate ⇌ 2-Methylpropanoyl phosphate + ADP  (cytosol)
   Genes: WP_002314502.1

9. 3-Oxopropanoate:NADP+ oxidoreductase (decarboxylating, CoA-acetylating)
   Coenzyme A + 3-oxopropanoate + Nicotinamide adenine dinucleotide phosphate ⇌ proton + Malonyl-CoA + Nicotinamide adenine dinucleotide phosphate - reduced  (cytosol)
   Genes: EFME980_RS09335 or WP_002291401.1